Tryptophan metabolism in an organism or community that the file does not name
Subsystem of TBepi2057 (joshamilton/Hamilton_acI_2017), a genome-scale metabolic model of an organism or community that the file does not name. It holds 3 reactions and 3 genes.
The model file names no subsystems; reactions are grouped by the subsystem or pathway that their identifiers have in BiGG, VMH, KEGG or MetaCyc, so a group may be only a fragment of its pathway.

- L-Tryptophan → Tryptamine in the cytosol. L-Tryptophan decarboxy-lyase (EC 4.1.1.105, 4.1.1.28), encoded by TBepi2057_CDS_1301.
- 3-Hydroxy-L-kynurenine → L-Alanine + 3-Hydroxyanthranilate in the cytosol. 3-Hydroxy-L-kynurenine hydrolase (EC 3.7.1.3), encoded by TBepi2057_CDS_1961.
- L-Tryptophan → N-Formylkynurenine in the cytosol. L-tryptophan:oxygen 2,3-oxidoreductase (decyclizing) (EC 1.13.11.11, 1.13.11.52), encoded by TBepi2057_CDS_1962.